EMBL GEMs Leuconostoc carnosum JB16, a genome-scale metabolic model of Leuconostoc carnosum JB16: subsystems with one or two reactions
The model file names no subsystems; reactions are grouped by the subsystem or pathway that their identifiers have in BiGG, VMH, KEGG or MetaCyc, so a group may be only a fragment of its pathway.

Ubiquinone and other terpenoid-quinone biosynthesis
- 2-Oxoglutarate + H+ + Isochorismate → 2-Succinyl-6-hydroxy-2,4-cyclohexadiene-1-carboxylate + CO2 + Pyruvate in the cytosol. 2 succinyl 6 hydroxy 2 4 cyclohexadiene 1 carboxylate synthase (EC 2.2.1.9, 2.5.1.64, 4.1.1.71), encoded by WP_014974261.1.

Carbohydrate Metabolism
- (S)-2-Acetolactate + H+ → CO2 + R Acetoin in the cytosol. Acetolactate decarboxylase (EC 4.1.1.5), encoded by budA.

Pyruvate Met
- Acetyl phosphate + H2O → Acetate + H+ + Phosphate in the cytosol. Acylphosphatase (2) (EC 3.6.1.7), encoded by WP_041773162.1.

Nucleotides
- DAMP + DATP ⇌ 2 DADP in the cytosol. Adenylate kinase (d form), encoded by WP_014973708.1.

Purine metabolism (De novo)
- 5-amino-1-(5-phospho-D-ribosyl)imidazole + ATP + CO2 + H2O → 5-amino-1-(5-phospho-D-ribosyl)imidazole-4-carboxylate + ADP + 2 H+ + Phosphate in the cytosol. Phosphoribosylaminoimidazole carboxylase  ATP dependent, encoded by WP_014974524.1 and WP_014974525.1.

Methylglyoxal Metabolism
- Dihydroxyacetone phosphate → Methylglyoxal + Phosphate in the cytosol. Methylglyoxal synthase (EC 4.2.3.3), spontaneous (no gene).
- H+ + Methylglyoxal + NADPH → Acetol + NADP+ in the cytosol. Aldose reductase (methylglyoxal) (EC 1.1.1.-), encoded by WP_014974366.1 or Q5R05_RS05970.

Ubiquinone Biosynthesis
- 2-Demethylmenaquinone 8 + S-Adenosyl-L-methionine + H+ → S-Adenosyl-L-homocysteine + Menaquinol 8 in the cytosol. S-adenosylmethione:2-demthylmenaquinone methyltransferase (menaquinone 8), no gene assigned.

Phenylalanine, tyrosine and tryptophan biosynthesis
- Chorismate + Ammonium → Anthranilate + H+ + H2O + Pyruvate in the cytosol. Anthranilate synthase 2 (EC 4.1.3.27), encoded by Q5R05_RS04375 and WP_041773200.1.

Glycine, serine and threonine metabolism
- Betaine aldehyde + H2O + NAD+ → Glycine betaine + 2 H+ + NADH in the cytosol. Betaine-aldehyde dehydrogenase (EC 1.2.1.8), no gene assigned.
- Glycine + H+ + Lipoylprotein → CO2 + S Aminomethyldihydrolipoylprotein in the cytosol. Glycine-cleavage complex (EC 1.4.4.2), no gene assigned.

Lipid & Cell Wall Metabolism
- H2O + 0.02 CDPdiacylglycerol (Saureus) → CMP + 2 H+ + 0.02 Phosphatidate (Saureus) in the cytosol. CDP-Diacylglycerol pyrophostatase (Saureus), no gene assigned.
- CTP + H+ + 0.02 Phosphatidate (Saureus) ⇌ Diphosphate + 0.02 CDPdiacylglycerol (Saureus) in the cytosol. CDP-Diacylglycerol synthetase (Saureus), encoded by Q5R05_RS06035.

Other Amino Acid Metabolism
- Choline + NAD+ → Betaine aldehyde + H+ + NADH in the cytosol. Choline dehydrogenase (EC 1.1.1.1), encoded by WP_014973582.1.

Membrane bioenergetics
- 2 H+ [cytosol] + 0.5 O2 [cytosol] + Menaquinol 7 [cytosol] → H2O [cytosol] + 2 H+ [extracellular space] + Menaquinone 7 [cytosol]. Menaquinol oxidase  71 protons, encoded by cydB and WP_014974656.1.
- H+ + NADH + Menaquinone 7 → NAD+ + Menaquinol 7 in the cytosol. NADH dehydrogenase  Menaquinone 7  no proton, encoded by Q5R05_RS01080.

Folate biosynthesis
- Dihydroneopterin → Glycolaldehyde + 2 Amino 4 hydroxy 6 hydroxymethyl 7 8 dihydropteridine in the cytosol. Dihydroneopterin aldolase, no gene assigned.
- 4-Aminobenzoate + 2 Amino 4 hydroxy 6 hydroxymethyl 7 8 dihydropteridine → Dihydropteroate + H2O in the cytosol. Dihydropteroate synthase, no gene assigned.

Energy Metabolism
- 2 Fe3+ [extracellular space] + Ubiquinol [cytosol] → 2 Fe2+ [extracellular space] + 2 H+ [extracellular space] + Ubiquinone [cytosol]. Quinon:iron(III) oxidoreductase, no gene assigned.

Glycolysis
- FAD [cytosol] + D-Gluconate [periplasm] ⇌ FADH2 [cytosol] + 2-Dehydro-D-gluconate [periplasm]. GADktpp (EC 1.1.99.3), no gene assigned.

One carbon pool by folate
- 5,6,7,8-Tetrahydrofolate + S Aminomethyldihydrolipoylprotein → 5,10-Methylenetetrahydrofolate + Ammonium + Dihydrolipolprotein in the cytosol. Glycine cleavage complex (EC 2.1.2.10), no gene assigned.

Glutamate metabolism
- ATP + L-Glutamate + Ammonium → ADP + L-Glutamine + H+ + Phosphate in the cytosol. Glutamine synthetase (EC 6.3.1.2), encoded by glnA.

Glyoxylate Metabolism
- ATP + (R)-Glycerate → 3-Phospho-D-glycerate + ADP + H+ in the cytosol. Glycerate kinase (EC 2.7.1.31), no gene assigned.

Glyoxylate and dicarboxylate metabolism
- Glycine + H2O + O2 → Glyoxylate + Hydrogen peroxide + Ammonium in the cytosol. Glycine oxidase (EC 1.4.3.19, 1.4.3.3), no gene assigned.

Glutathione metabolism
- 2 Reduced glutathione + Hydrogen peroxide → Oxidized glutathione + 2 H2O in the cytosol. Glutathione peridoxase (EC 1.11.1.9), encoded by Q5R05_RS04520.

ATP-driven transport
- ATP [cytosol] + H2O [cytosol] + L-Lysine [extracellular space] → ADP [cytosol] + H+ [cytosol] + L-Lysine [cytosol] + Phosphate [cytosol]. L-lysine transport via ABC system (EC 3.6.3.21), encoded by WP_014974915.1.
- ATP [cytosol] + H2O [cytosol] + L-Threonine [extracellular space] → ADP [cytosol] + H+ [cytosol] + Phosphate [cytosol] + L-Threonine [cytosol]. L-threonine transport via ABC system, encoded by Q5R05_RS06425 and Q5R05_RS06430 and Q5R05_RS06435 and WP_014974576.1 and Q5R05_RS06420.

Starch and sucrose metabolism
- H2O + Maltose → 2 D-Glucose in the cytosol. Alpha glucosidase (EC 3.2.1.20), encoded by WP_014974465.1 or WP_014974467.1.
- Maltose + Phosphate → D-Glucose + Beta D Glucose 1 phosphate in the cytosol. Maltose phosphorylase (EC 2.4.1.8), encoded by WP_014974469.1.

Mannitol Metabolism
- NAD+ + D-Mannitol → D-Fructose + H+ + NADH in the cytosol. Mannitol dehydrogenase (fructose) (EC 1.1.1.67), encoded by Q5R05_RS07440.
- NAD+ + D-Mannitol ⇌ H+ + D-Mannose + NADH in the cytosol. Mannitol dehydrogenase (EC 1.1.1.255), encoded by Q5R05_RS07440.

Redox Metabolism
- NADP+ + 2 Mycothiol (reduced) ⇌ H+ + NADPH + Mycothiol (oxidized - dimer) in the cytosol. MYCTR, no gene assigned.
- Oxidized glutathione + 2 Mycothiol (reduced) ⇌ 2 Reduced glutathione + Mycothiol (oxidized - dimer) in the cytosol. MYCTR2, no gene assigned.

Nicotinate and nicotinamide metabolism
- H+ + Nicotinate + 5-Phospho-alpha-D-ribose 1-diphosphate → Nicotinate D-ribonucleotide + Diphosphate in the cytosol. NAPRTase (EC 2.4.2.11), encoded by WP_014974624.1.

NAD Metabolism
- H+ + Nicotinamide + 5-Phospho-alpha-D-ribose 1-diphosphate → NMN + Diphosphate in the cytosol. NMN synthetase (EC 2.4.2.12), encoded by WP_014974098.1.
- H2O + NMN → Phosphate + N Ribosylnicotinamide C11H15N2O5 in the cytosol. Nicotinamide ribonucleotide phosphohydrolase (EC 3.1.3.5), encoded by WP_014974196.1.

Biomass and maintenance functions
- ATP + H2O → ADP + H+ + Phosphate in the cytosol. Nucleoside-triphosphatase (ATP) (EC 3.6.4.9), encoded by ftsH or dnaK or rsgA.
- ATP + H2O → ADP + H+ + Phosphate in the cytosol. ATP maintenance requirement (EC 3.6.1.15, 3.6.1.3, 3.6.1.5), spontaneous (no gene).

Amino Acid Metabolism
- Glyceraldehyde 3-phosphate + L-Glutamine + Alpha-D-Ribose 5-phosphate → L-Glutamate + H+ + 3 H2O + Phosphate + Pyridoxal 5'-phosphate in the cytosol. Pyridoxal-5-phosphate synthase, no gene assigned.
- N2-Acetyl-L-ornithine + L-Glutamate ⇌ N-Acetyl-L-glutamate + Ornithine in the cytosol. Ornithine transacetylase (EC 2.3.1.35), encoded by WP_014974986.1.

Gluconeogenesis
- H+ + Pyruvate + Lipoamide → CO2 + S-Acetyldihydrolipoamide in the cytosol. Pyruvate dehydrogenase (lipoamide) (EC 1.2.4.1), encoded by WP_013102131.1.
- CoA + S-Acetyldihydrolipoamide ⇌ Acetyl-CoA + Dihydrolipoamide in the cytosol. Pyruvate dehydrogenase (dihydrolipoamide) reversible (EC 2.3.1.12), no gene assigned.

TCA cycle
- NAD+ + Dihydrolipoamide → H+ + NADH + Lipoamide in the cytosol. Pyruvate dehydrogenase (dihydrolipoamide dehydrogenase) reversible (EC 1.8.1.4), encoded by WP_013102131.1 or WP_014974697.1.

Anaplerotic Reactions
- H2O + Diphosphate → H+ + 2 Phosphate in the cytosol. Inorganic diphosphatase (EC 3.6.1.1), encoded by Q5R05_RS01250 or WP_014974157.1.
- H2O + Inorganic triphosphate → H+ + Phosphate + Diphosphate in the cytosol. Inorganic triphosphatase (EC 3.6.1.25), encoded by Q5R05_RS01250.

Respiration
- ATP + Diphosphate → ADP + Inorganic triphosphate in the cytosol. Polyphosphate kinase, encoded by Q5R05_RS01245.

Pyridoxine Metabolism
- 2 Hydrogen peroxide + Pyridoxamine → 2 H2O + Ammonium + 0.5 O2 + Pyridoxal in the cytosol. Pyridoxal oxidase (EC 1.4.3.5), no gene assigned.

Raffinose Metabolism
- H2O + Raffinose → D-Fructose + Melibiose in the cytosol. Raffinose hydrolyzing enzyme (EC 3.2.1.26), encoded by WP_014974142.1 or WP_041773241.1.

Fructose and mannose metabolism
- NAD+ + D-Sorbitol → D-Fructose + H+ + NADH in the cytosol. D sorbitol dehydrogenase  D fructose producing (EC 1.1.1.15), no gene assigned.

Secondary transporters
- H+ [extracellular space] + D-Sorbitol [extracellular space] → H+ [cytosol] + D-Sorbitol [cytosol]. D sorbitol transport in via proton symport, encoded by WP_014973590.1.

Alanine, aspartate and glutamate metabolism
- Pyruvate + L-Serine ⇌ L-Alanine + Hydroxypyruvate in the cytosol. Serine-pyruvate aminotransferase (EC 2.6.1.51), no gene assigned.

SUC transport
- ATP [cytosol] + H2O [cytosol] + Sucrose [extracellular space] → ADP [cytosol] + H+ [cytosol] + Phosphate [cytosol] + Sucrose [cytosol]. Sucrose transport in via ABC transport, no gene assigned.

Phosphate and sulfur
- 4 H+ + 3 NADPH + Sulfite → 3 H2O + Hydrogen sulfide + 3 NADP+ in the cytosol. Sulfite reductase  NADPH2 (EC 1.8.1.2), no gene assigned.

Glycine, serine, alanine, and threonine metabolism
- L-Allo-threonine → Acetaldehyde + Glycine in the cytosol. L-allo-Threonine Aldolase (EC 4.1.2.5), encoded by glyA.
- L-Threonine → Acetaldehyde + Glycine in the cytosol. Threonine aldolase (EC 4.1.2.5), encoded by glyA.

Thiamine metabolism
- H2O + Thiamin → 4-Amino-5-hydroxymethyl-2-methylpyrimidine + 4-Methyl-5-(2-hydroxyethyl)-thiazole + H+ in the cytosol. Thiaminase (EC 3.5.99.2), encoded by WP_014974348.1.

Tryptophan metabolism
- 2-Oxoglutarate + L-Tryptophan ⇌ L-Glutamate + Indolepyruvate in the cytosol. Tryptophan transaminase (EC 2.6.1.27), encoded by WP_014975055.1.

Sulfur metabolism
- 2 Reduced glutathione + Thiosulfate ⇌ Oxidized glutathione + Hydrogen sulfide + Sulfite in the cytosol. Thiosulfate Reductase (EC 2.8.1.3), no gene assigned.